Reactions with no subsystem in Staphylococcus aureus subsp. aureus Mu50 (part 1 of 4)
Subsystem of Staphylococcus aureus subsp. aureus Mu50 SEED model (ModelSEED/ProjectNotebooks), a genome-scale metabolic model of Staphylococcus aureus subsp. aureus Mu50. It holds 753 reactions and 451 genes.

1. EX_cpd00104_b
   BIOT <=>  (extracellular)

2. EX_cpd01914_b
   L-Methionine S-oxide <=>  (extracellular)

3. EX_cpd00220_b
   Riboflavin <=>  (extracellular)

4. EX_cpd00028_b
   Heme <=>  (extracellular)

5. EX_cpd00073_b
   Urea <=>  (extracellular)

6. EX_cpd00305_b
   Thiamin <=>  (extracellular)

7. EX_cpd00971_b
   Na+ <=>  (extracellular)

8. EX_cpd11590_b
   met-L-ala-L <=>  (extracellular)

9. EX_cpd00322_b
   L-Isoleucine <=>  (extracellular)

10. EX_cpd00226_b
   HYXN <=>  (extracellular)

11. EX_cpd00179_b
   Maltose <=>  (extracellular)

12. EX_cpd00098_b
   Choline <=>  (extracellular)

13. EX_cpd00266_b
   Carnitine <=>  (extracellular)

14. EX_cpd00423_b
   Vitamin B12r <=>  (extracellular)

15. EX_cpd00063_b
   Ca2+ <=>  (extracellular)

16. EX_cpd00001_b
   H2O <=>  (extracellular)

17. EX_cpd11586_b
   ala-L-glu-L <=>  (extracellular)

18. EX_cpd00027_b
   D-Glucose <=>  (extracellular)

19. EX_cpd00235_b
   D-mannose-6-phosphate <=>  (extracellular)

20. EX_cpd11589_b
   gly-asp-L <=>  (extracellular)

21. EX_cpd01912_b
   L-Fucose 1-phosphate <=>  (extracellular)

22. EX_cpd15603_b
   Gly-Cys <=>  (extracellular)

23. EX_cpd00079_b
   D-glucose-6-phosphate <=>  (extracellular)

24. EX_cpd11588_b
   gly-pro-L <=>  (extracellular)

25. EX_cpd00159_b
   L-Lactate <=>  (extracellular)

26. EX_cpd00550_b
   D-Serine <=>  (extracellular)

27. EX_cpd00060_b
   L-Methionine <=>  (extracellular)

28. EX_cpd00048_b
   Sulfate <=>  (extracellular)

29. EX_cpd00117_b
   D-Alanine <=>  (extracellular)

30. EX_cpd00082_b
   D-Fructose <=>  (extracellular)

31. EX_cpd01242_b
   Thyminose <=>  (extracellular)

32. EX_cpd00023_b
   L-Glutamate <=>  (extracellular)

33. EX_cpd01262_b
   Amylotriose <=>  (extracellular)

34. EX_cpd15605_b
   Gly-Phe <=>  (extracellular)

35. EX_cpd00105_b
   D-Ribose <=>  (extracellular)

36. EX_cpd00092_b
   Uracil <=>  (extracellular)

37. EX_cpd03724_b
   Ferrichrome <=>  (extracellular)

38. EX_cpd00076_b
   Sucrose <=>  (extracellular)

39. EX_cpd03424_b
   Vitamin B12 <=>  (extracellular)

40. EX_cpd00064_b
   Ornithine <=>  (extracellular)

41. EX_cpd00156_b
   L-Valine <=>  (extracellular)

42. EX_cpd15606_b
   Gly-Tyr <=>  (extracellular)

43. EX_cpd00009_b
   Phosphate <=>  (extracellular)

44. EX_cpd00075_b
   Nitrite <=>  (extracellular)

45. EX_cpd00100_b
   Glycerol <=>  (extracellular)

46. EX_cpd00013_b
   NH3 <=>  (extracellular)

47. EX_cpd00024_b
   2-Oxoglutarate <=>  (extracellular)

48. EX_cpd01171_b
   Dulcose <=>  (extracellular)

49. EX_cpd00309_b
   XAN <=>  (extracellular)

50. EX_cpd00039_b
   L-Lysine <=>  (extracellular)

51. EX_cpd00637_b
   D-Methionine <=>  (extracellular)

52. EX_cpd10515_b
   Fe2+ <=>  (extracellular)

53. EX_cpd00035_b
   L-Alanine <=>  (extracellular)

54. EX_cpd00244_b
   Ni2+ <=>  (extracellular)

55. EX_cpd00030_b
   Mn2+ <=>  (extracellular)

56. EX_cpd11591_b
   Gly-Met <=>  (extracellular)

57. EX_cpd00254_b
   Mg <=>  (extracellular)

58. EX_cpd00138_b
   D-Mannose <=>  (extracellular)

59. EX_cpd11582_b
   ala-L-Thr-L <=>  (extracellular)

60. EX_cpd00054_b
   L-Serine <=>  (extracellular)

61. EX_cpd00314_b
   D-Mannitol <=>  (extracellular)

62. EX_cpd00137_b
   Citrate <=>  (extracellular)

63. EX_cpd00067_b
   H+ <=>  (extracellular)

64. EX_cpd00034_b
   Zn2+ <=>  (extracellular)

65. EX_cpd04098_b
   Arsenite <=>  (extracellular)

66. EX_cpd00084_b
   L-Cysteine <=>  (extracellular)

67. EX_cpd15604_b
   Gly-Leu <=>  (extracellular)

68. EX_cpd00149_b
   Co2+ <=>  (extracellular)

69. EX_cpd11580_b
   Gly-Gln <=>  (extracellular)

70. EX_cpd00107_b
   L-Leucine <=>  (extracellular)

71. EX_cpd00129_b
   L-Proline <=>  (extracellular)

72. EX_cpd11583_b
   Ala-Leu <=>  (extracellular)

73. EX_cpd00007_b
   O2 <=>  (extracellular)

74. EX_cpd11597_b
   ARSENOBETAINE <=>  (extracellular)

75. EX_cpd00033_b
   Glycine <=>  (extracellular)

76. EX_cpd00058_b
   Cu2+ <=>  (extracellular)

77. EX_cpd00051_b
   L-Arginine <=>  (extracellular)

78. EX_cpd11574_b
   Molybdate <=>  (extracellular)

79. EX_cpd00635_b
   Cbl <=>  (extracellular)

80. EX_cpd00011_b
   CO2 <=>  (extracellular)

81. EX_cpd11585_b
   L-alanylglycine <=>  (extracellular)

82. EX_cpd00205_b
   K+ <=>  (extracellular)

83. EX_cpd01048_b
   Arsenate <=>  (extracellular)

84. EX_cpd11576_b
   L-methionine R-oxide <=>  (extracellular)

85. EX_cpd11416_b
   Biomass <=>  (extracellular)

86. EX_cpd11584_b
   Ala-His <=>  (extracellular)

87. EX_cpd00208_b
   LACT <=>  (extracellular)

88. EX_cpd00080_b
   Glycerol-3-phosphate <=>  (extracellular)

89. EX_cpd00264_b
   Spermidine <=>  (extracellular)

90. EX_cpd00540_b
   BET <=>  (extracellular)

91. EX_cpd03725_b
   Fe(III)dicitrate <=>  (extracellular)

92. EX_cpd00099_b
   Cl- <=>  (extracellular)

93. EX_cpd11593_b
   ala-L-asp-L <=>  (extracellular)

94. EX_cpd00222_b
   GLCN <=>  (extracellular)

95. EX_cpd11592_b
   gly-glu-L <=>  (extracellular)

96. EX_cpd00794_b
   TRHL <=>  (extracellular)

97. EX_cpd01329_b
   Maltohexaose <=>  (extracellular)

98. EX_cpd00130_b
   L-Malate <=>  (extracellular)

99. EX_cpd00047_b
   Formate <=>  (extracellular)

100. EX_cpd11581_b
   gly-asn-L <=>  (extracellular)

101. EX_cpd00122_b
   N-Acetyl-D-glucosamine <=>  (extracellular)

102. EX_cpd00224_b
   L-Arabinose <=>  (extracellular)

103. EX_cpd10516_b
   fe3 <=>  (extracellular)

104. EX_cpd00118_b
   Putrescine <=>  (extracellular)

105. EX_cpd00209_b
   Nitrate <=>  (extracellular)

106. EX_cpd00053_b
   L-Glutamine <=>  (extracellular)

107. EX_cpd01017_b
   Cys-Gly <=>  (extracellular)

108. EX_cpd00681_b
   Choline sulfate <=>  (extracellular)

109. EX_cpd11587_b
   Ala-Gln <=>  (extracellular)

110. Lysophospholipase L2 (2-acylglycerophosphoglycerol, n-C18:1), EC 3.1.1.5
   H2O + 2-Acyl-sn-glycero-3-phosphoglycerol octadec-11-enoyl <=> H+ + Glycerophosphoglycerol + octadecenoate  (cytosol)
   Genes: peg.1303 or peg.1765

111. Lysophospholipase L2 (2-acylglycerophosphoglycerol, n-C18:0), EC 3.1.1.5
   H2O + 2-Acyl-sn-glycero-3-phosphoglycerol octadecanoyl <=> H+ + Glycerophosphoglycerol + ocdca_C18H35O2  (cytosol)
   Genes: peg.1303 or peg.1765

112. Lysophospholipase L1 (2-acylglycerophosphoglycerol, n-C12:0) (periplasm), EC 3.1.1.5
   H2O + 1-Acyl-sn-glycero-3-phosphoglycerol dodecanoyl <=> H+ + ddca + Glycerophosphoglycerol  (cytosol)
   Genes: peg.1303 or peg.1765

113. Lysophospholipase L1 (2-acylglycerophosphoethanolamine, n-C12:0) (periplasm), EC 3.1.1.5
   H2O + 1-Acyl-sn-glycero-3-phosphoethanolamine dodecanoyl <=> H+ + Glycerophosphoethanolamine + ddca  (cytosol)
   Genes: peg.1303 or peg.1765

114. Lysophospholipase L2 (2-acylglycerophosphoethanolamine, n-C16:1), EC 3.1.1.5
   H2O + 2-Acyl-sn-glycero-3-phosphoethanolamine hexadec-9-enoyl <=> H+ + Glycerophosphoethanolamine + hexadecenoate  (cytosol)
   Genes: peg.1303 or peg.1765

115. Lysophospholipase L1 (2-acylglycerophosphoethanolamine, n-C16:1) (periplasm), EC 3.1.1.5
   H2O + 1-Acyl-sn-glycero-3-phosphoethanolamine hexadec-9-enoyl <=> H+ + Glycerophosphoethanolamine + hexadecenoate  (cytosol)
   Genes: peg.1303 or peg.1765

116. Lysophospholipase L1 (2-acylglycerophosphoethanolamine, n-C18:1) (periplasm), EC 3.1.1.5
   H2O + L-2-Lysophosphatidylethanolamine <=> H+ + Glycerophosphoethanolamine + octadecenoate  (cytosol)
   Genes: peg.1303 or peg.1765

117. Lysophospholipase L2 (2-acylglycerophosphoethanolamine, n-C18:1), EC 3.1.1.5
   H2O + 2-Acyl-sn-glycero-3-phosphoethanolamine octadec-11-enoyl <=> H+ + Glycerophosphoethanolamine + octadecenoate  (cytosol)
   Genes: peg.1303 or peg.1765

118. Lysophospholipase L1 (2-acylglycerophosphoethanolamine, n-C14:1) (periplasm), EC 3.1.1.5
   H2O + 1-Acyl-sn-glycero-3-phosphoethanolamine tetradec-7-enoyl <=> H+ + Glycerophosphoethanolamine + tetradecenoate  (cytosol)
   Genes: peg.1303 or peg.1765

119. Lysophospholipase L2 (2-acylglycerophosphoethanolamine, n-C14:1), EC 3.1.1.5
   H2O + 2-Acyl-sn-glycero-3-phosphoethanolamine tetradec-7-enoyl <=> H+ + Glycerophosphoethanolamine + tetradecenoate  (cytosol)
   Genes: peg.1303 or peg.1765

120. Lysophospholipase L2 (2-acylglycerophosphoethanolamine, n-C18:0), EC 3.1.1.5
   H2O + 2-Acyl-sn-glycero-3-phosphoethanolamine (n-C18:0) <=> H+ + Glycerophosphoethanolamine + ocdca_C18H35O2  (cytosol)
   Genes: peg.1303 or peg.1765

121. Lysophospholipase L1 (2-acylglycerophosphoethanolamine, n-C16:0) (periplasm), EC 3.1.1.5
   H2O + 1-Acyl-sn-glycero-3-phosphoethanolamine hexadecanoyl <=> H+ + Palmitate + Glycerophosphoethanolamine  (cytosol)
   Genes: peg.1303 or peg.1765

122. Lysophospholipase L1 (2-acylglycerophosphoglycerol, n-C16:0) (periplasm), EC 3.1.1.5
   H2O + 1-Acyl-sn-glycero-3-phosphoglycerol hexadecanoyl <=> H+ + Palmitate + Glycerophosphoglycerol  (cytosol)
   Genes: peg.1303 or peg.1765

123. Lysophospholipase L2 (2-acylglycerophosphotidate, n-C16:0), EC 3.1.1.5
   H2O + 2-hexadecanoyl-sn-glycerol 3-phosphate <=> H+ + Glycerol-3-phosphate + Palmitate  (cytosol)
   Genes: peg.1303 or peg.1765

124. Lysophospholipase L1 (2-acylglycerophosphotidate, n-C16:1) (periplasm), EC 3.1.1.5
   H2O + 1-hexadec-9-enoyl-sn-glycerol 3-phosphate <=> H+ + Glycerol-3-phosphate + hexadecenoate  (cytosol)
   Genes: peg.1303 or peg.1765

125. Lysophospholipase L2 (2-acylglycerophosphotidate, n-C18:1), EC 3.1.1.5
   H2O + 2-octadec-11-enoyl-sn-glycerol 3-phosphate <=> H+ + Glycerol-3-phosphate + octadecenoate  (cytosol)
   Genes: peg.1303 or peg.1765

126. Phosphatidylglycerol synthase (n-C18:0), EC 2.7.8.5
   Glycerol-3-phosphate + CDP-1,2-dioctadecanoylglycerol <=> CMP + Phosphatidylglycerophosphate dioctadecanoyl  (cytosol)
   Genes: peg.1283

127. Lysophospholipase L1 (2-acylglycerophosphotidate, n-C18:0) (periplasm), EC 3.1.1.5
   H2O + 1-octadecanoyl-sn-glycerol 3-phosphate <=> H+ + Glycerol-3-phosphate + ocdca_C18H35O2  (cytosol)
   Genes: peg.1303 or peg.1765

128. glycerol-3-phosphate acyltransferase (C14:0), EC 2.3.1.15
   Glycerol-3-phosphate + Myristoyl-ACP => ACP + 1-tetradecanoyl-sn-glycerol 3-phosphate  (cytosol)
   Genes: peg.1229 and peg.1353

129. 2-methylpropionyl-CoA:[acyl-carrier-protein] transferase, EC 2.3.1.0
   Isobutyryl-CoA + ACP <=> CoA + isobutyryl-ACP  (cytosol)
   Genes: peg.1230

130. 2-methylpropionyl-ACP:malonyl-[acyl-carrier-protein] C-acyltransferase (decarboxylating), EC 2.3.1.0
   H+ + Malonyl-acyl-carrierprotein- + isobutyryl-ACP => CO2 + ACP + 4-methyl-3-oxo-pentanoyl-ACP  (cytosol)
   Genes: peg.983 and peg.984

131. 3-methylbutanoyl-CoA:[acyl-carrier-protein] transferase, EC 2.3.1.0
   Isovaleryl-CoA + ACP <=> CoA + isovaleryl-ACP  (cytosol)
   Genes: peg.1230

132. 3-methylbutanoyl-ACP:malonyl-[acyl-carrier-protein] C-acyltransferase (decarboxylating), EC 2.3.1.0
   H+ + Malonyl-acyl-carrierprotein- + isovaleryl-ACP => CO2 + ACP + 5-methyl-3-oxo-hexanoyl-ACP  (cytosol)
   Genes: peg.983 and peg.984

133. 14-methyl-pentadecanoyl-ACP:[acyl-carrier-protein] transferase, EC 2.3.1.0
   CoA + 14-methyl-pentadecanoyl-ACP <=> fa6coa + ACP  (cytosol)
   Genes: peg.1230

134. isohexadecanoyl-1-acylglycerol-3-phosphate O-acyltransferase, EC 2.3.1.51
   fa6coa + 1-isohexadecanoyl-sn-glycerol 3-phosphate => CoA + 1,2-diisohexadecanoyl-sn-glycerol 3-phosphate  (cytosol)
   Genes: peg.1727

135. isohexadecanoyl-phosphatidate cytidylyltransferase, EC 2.7.7.41
   CTP + 1,2-diisohexadecanoyl-sn-glycerol 3-phosphate <=> PPi + CDP-1,2-diisohexadecanoylglycerol  (cytosol)
   Genes: peg.1261

136. isohexadecanoyl-CDPdiacylglycerol:sn-glycerol-3-phosphate 3-phosphatidyltransferase, EC 2.7.8.5
   Glycerol-3-phosphate + CDP-1,2-diisohexadecanoylglycerol <=> CMP + Diisohexadecanoylphosphatidylglycerophosphate  (cytosol)
   Genes: peg.1283

137. isohexadecanoyl-Diacylglycerol kinase, EC 2.7.1.107
   ATP + 1,2-Diisohexadecanoyl-sn-glycerol <=> ADP + 1,2-diisohexadecanoyl-sn-glycerol 3-phosphate  (cytosol)
   Genes: peg.1569

138. isohexadecanoyl-glycerol-3-phosphate O-acyltransferase, EC 2.3.1.15
   Glycerol-3-phosphate + fa6coa => CoA + 1-isohexadecanoyl-sn-glycerol 3-phosphate  (cytosol)
   Genes: peg.1229 and peg.1353

139. 12-methyl-tridecanoyl-ACP:[acyl-carrier-protein] transferase, EC 2.3.1.0
   CoA + 12-methyl-tridecanoyl-ACP <=> fa1coa + ACP  (cytosol)
   Genes: peg.1230

140. isotetradecanoyl-glycerol-3-phosphate O-acyltransferase, EC 2.3.1.15
   Glycerol-3-phosphate + fa1coa => CoA + 1-isotetradecanoyl-sn-glycerol 3-phosphate  (cytosol)
   Genes: peg.1229 and peg.1353

141. isotetradecanoyl-1-acylglycerol-3-phosphate O-acyltransferase, EC 2.3.1.51
   fa1coa + 1-isotetradecanoyl-sn-glycerol 3-phosphate => CoA + 1,2-diisotetradecanoyl-sn-glycerol 3-phosphate  (cytosol)
   Genes: peg.1727

142. isotetradecanoyl-Diacylglycerol kinase, EC 2.7.1.107
   ATP + 1,2-Diisotetradecanoyl-sn-glycerol <=> ADP + 1,2-diisotetradecanoyl-sn-glycerol 3-phosphate  (cytosol)
   Genes: peg.1569

143. isotetradecanoyl-phosphatidate cytidylyltransferase, EC 2.7.7.41
   CTP + 1,2-diisotetradecanoyl-sn-glycerol 3-phosphate <=> PPi + CDP-1,2-diisotetradecanoylglycerol  (cytosol)
   Genes: peg.1261

144. isotetradecanoyl-CDPdiacylglycerol:sn-glycerol-3-phosphate 3-phosphatidyltransferase, EC 2.7.8.5
   Glycerol-3-phosphate + CDP-1,2-diisotetradecanoylglycerol <=> CMP + Diisotetradecanoylphosphatidylglycerophosphate  (cytosol)
   Genes: peg.1283

145. hexadecanoyl-ACP:[acyl-carrier-protein] transferase, EC 2.3.1.2
   CoA + hexadecanoyl-acp <=> Palmitoyl-CoA + ACP  (cytosol)
   Genes: peg.1230

146. palmitoyl-glycerol-3-phosphate O-acyltransferase, EC 2.3.1.15
   Glycerol-3-phosphate + Palmitoyl-CoA => CoA + 1-hexadecanoyl-sn-glycerol 3-phosphate  (cytosol)
   Genes: peg.1229 and peg.1353

147. Lysophospholipase L1 (2-acylglycerophosphotidate, n-C16:0) (periplasm), EC 3.1.1.5
   H2O + 1-hexadecanoyl-sn-glycerol 3-phosphate <=> H+ + Glycerol-3-phosphate + Palmitate  (cytosol)
   Genes: peg.1303 or peg.1765

148. Lysophospholipase L2 (2-acylglycerophosphotidate, n-C14:0), EC 3.1.1.5
   H2O + 2-tetradecanoyl-sn-glycerol 3-phosphate <=> H+ + Glycerol-3-phosphate + Myristic acid  (cytosol)
   Genes: peg.1303 or peg.1765

149. isoheptadecanoyl-CDPdiacylglycerol:sn-glycerol-3-phosphate 3-phosphatidyltransferase, EC 2.7.8.5
   Glycerol-3-phosphate + CDP-1,2-diisoheptadecanoylglycerol <=> CMP + Diisoheptadecanoylphosphatidylglycerophosphate  (cytosol)
   Genes: peg.1283

150. isoheptadecanoyl-Phosphatidylglycerophosphate phosphohydrolase, EC 3.1.3.27
   H2O + Diisoheptadecanoylphosphatidylglycerophosphate => Phosphate + H+ + Diisoheptadecanoylphosphatidylglycerol  (cytosol)
   Genes: INITIAL GAP FILLING

151. isoheptadecanoyl-cardiolipin synthase
   2 Diisoheptadecanoylphosphatidylglycerol <=> Glycerol + Isoheptadecanoylcardiolipin (B. subtilis)  (cytosol)
   Genes: peg.1317 or peg.2088

152. isohexadecanoyl-cardiolipin synthase
   2 Diisohexadecanoylphosphatidylglycerol <=> Glycerol + Isohexadecanoylcardiolipin (B. subtilis)  (cytosol)
   Genes: peg.1317 or peg.2088

153. isopentadecanoyl-cardiolipin synthase
   2 Diisopentadecanoylphosphatidylglycerol <=> Glycerol + Isopentadecanoylcardiolipin (B. subtilis)  (cytosol)
   Genes: peg.1317 or peg.2088

154. isotetradecanoyl-cardiolipin synthase
   2 Diisotetradecanoylphosphatidylglycerol <=> Glycerol + Isotetradecanoylcardiolipin (B. subtilis)  (cytosol)
   Genes: peg.1317 or peg.2088

155. palmitoyl-cardiolipin synthase
   2 Phosphatidylglycerol dihexadecanoyl <=> Glycerol + Palmitoylcardiolipin (B. subtilis)  (cytosol)
   Genes: peg.1317 or peg.2088

156. Glycerophosphodiester phosphodiesterase (Glycerophosphoglycerol), EC 3.1.4.46
   H2O + Glycerophosphoglycerol <=> Glycerol-3-phosphate + Glycerol  (cytosol)
   Genes: peg.1121 or peg.1721 or peg.228 or peg.39 or peg.959

157. isopentadecanoyl-glycerol-3-phosphate O-acyltransferase, EC 2.3.1.15
   Glycerol-3-phosphate + fa3coa => CoA + 1-isopentadecanoyl-sn-glycerol 3-phosphate  (cytosol)
   Genes: peg.1229 and peg.1353

158. isopentadecanoyl-1-acylglycerol-3-phosphate O-acyltransferase, EC 2.3.1.51
   fa3coa + 1-isopentadecanoyl-sn-glycerol 3-phosphate => CoA + 1,2-diisopentadecanoyl-sn-glycerol 3-phosphate  (cytosol)
   Genes: peg.1727

159. isopentadecanoyl-phosphatidate cytidylyltransferase, EC 2.7.7.41
   CTP + 1,2-diisopentadecanoyl-sn-glycerol 3-phosphate <=> PPi + CDP-1,2-diisopentadecanoylglycerol  (cytosol)
   Genes: peg.1261

160. isopentadecanoyl-CDPdiacylglycerol:sn-glycerol-3-phosphate 3-phosphatidyltransferase, EC 2.7.8.5
   Glycerol-3-phosphate + CDP-1,2-diisopentadecanoylglycerol <=> CMP + Diisopentadecanoylphosphatidylglycerophosphate  (cytosol)
   Genes: peg.1283

161. isopentadecanoyl-Diacylglycerol kinase, EC 2.7.1.107
   ATP + 1,2-Diisopentadecanoyl-sn-glycerol <=> ADP + 1,2-diisopentadecanoyl-sn-glycerol 3-phosphate  (cytosol)
   Genes: peg.1569

162. glycerol-3-phosphate dehydrogenase (ubiquinone-8), EC 1.1.99.5
   Glycerol-3-phosphate + Ubiquinone-8 => Glycerone-phosphate + Ubiquinol-8  (cytosol)
   Genes: peg.1302

163. D-Fructose 1-phosphate D-glyceraldehyde-3-phosphate-lyase, EC 4.1.2.13
   D-fructose-1-phosphate <=> Glycerone-phosphate + D-Glyceraldehyde  (cytosol)
   Genes: peg.2125

164. Glycerone phosphate phosphohydrolase (alkaline optimum), EC 3.1.3.1
   H2O + Glycerone-phosphate => Phosphate + H+ + Glycerone  (cytosol)
   Genes: peg.2627

165. quinolinate synthase, EC 2.5.1.72
   Glycerone-phosphate + Iminoaspartate => 2 H2O + Phosphate + H+ + Quinolinate  (cytosol)
   Genes: GAP FILLING

166. Nicotinate-nucleotide:pyrophosphate phosphoribosyltransferase, EC 2.4.2.19
   2 H+ + PRPP + Quinolinate => CO2 + PPi + Nicotinate ribonucleotide  (cytosol)
   Genes: GAP FILLING

167. Nicotinate D-ribonucleotide phosphohydrolase, EC 3.1.3.5
   H2O + Nicotinate ribonucleotide => Phosphate + H+ + Nicotinate D-ribonucleoside  (cytosol)
   Genes: peg.23 or peg.923

168. Nicotinate D-ribonucleoside:orthophosphate ribosyltransferase, EC 2.4.2.1
   Phosphate + Nicotinate D-ribonucleoside <=> Niacin + Ribose 1-phosphate  (cytosol)
   Genes: peg.136 or peg.2138

169. Nicotinate-nucleotide:dimethylbenzimidazole, EC 2.4.2.21
   Nicotinate ribonucleotide + Dimethylbenzimidazole <=> H+ + Niacin + alpha-Ribazole 5'-phosphate  (cytosol)
   Genes: INITIAL GAP FILLING

170. alpha-ribazole 5-phosphate phosphatase, EC 3.1.3.73
   H2O + alpha-Ribazole 5'-phosphate => Phosphate + H+ + alpha-Ribazole  (cytosol)
   Genes: INITIAL GAP FILLING

171. Adenosylcobalamin 5'-phosphate synthase, EC 2.7.8.26
   alpha-Ribazole + Adenosylcobinamide-GDP <=> GMP + Calomide  (cytosol)
   Genes: INITIAL GAP FILLING

172. guanylate kinase (GMP:dATP), EC 2.7.4.8
   dATP + GMP <=> GDP + dADP  (cytosol)
   Genes: peg.1209

173. dATP:cytidine 5'-phosphotransferase, EC 2.7.1.48
   dATP + Cytidine <=> CMP + dADP  (cytosol)
   Genes: peg.1611

174. ATP:nucleoside-diphosphate phosphatransferase, EC 2.7.4.6
   ATP + dADP <=> ADP + dATP  (cytosol)
   Genes: peg.1469

175. dATP:uridine 5'-phosphotransferase, EC 2.7.1.48
   dATP + Uridine <=> UMP + dADP  (cytosol)
   Genes: peg.1611

176. dCTP:uridine 5'-phosphotransferase, EC 2.7.1.48
   Uridine + dCTP <=> UMP + dCDP  (cytosol)
   Genes: peg.1611

177. dGTP:uridine 5'-phosphotransferase, EC 2.7.1.48
   dGTP + Uridine <=> UMP + dGDP  (cytosol)
   Genes: peg.1611

178. ITP:uridine 5'-phosphotransferase, EC 2.7.1.48
   ITP + Uridine <=> IDP + UMP  (cytosol)
   Genes: peg.1611

179. ITP:cytidine 5'-phosphotransferase, EC 2.7.1.48
   ITP + Cytidine <=> CMP + IDP  (cytosol)
   Genes: peg.1478

180. UTP:uridine 5'-phosphotransferase, EC 2.7.1.48
   UTP + Uridine <=> UDP + UMP  (cytosol)
   Genes: peg.1611

181. UDPMurAc(oyl-L-Ala-D-gamma-Glu-L-Lys-D-Ala-D-Ala):undecaprenyl-, EC 2.7.8.13
   Undecaprenylphosphate + UDP-N-acetylmuramoyl-L-alanyl-D-glutamyl-6-carboxy-L-lysyl-D-alanyl- D-alanine <=> UMP + Undecaprenyl-diphospho-N-acetylmuramoyl-L-alanyl-D-glutamyl-meso-2-6-diaminopimeloyl-D-alanyl-D-alanine  (cytosol)
   Genes: peg.1182

182. dUTP:uridine 5'-phosphotransferase, EC 2.7.1.48
   Uridine + dUTP <=> UMP + dUDP  (cytosol)
   Genes: peg.1611

183. ATP:nucleoside-phosphate phosphotransferase, EC 2.7.4.4
   ATP + UMP <=> ADP + UDP  (cytosol)
   Genes: peg.1258

184. UDPMurAc(oyl-L-Ala-D-gamma-Glu-L-Lys-D-Ala-D-Ala):undecaprenyl-, EC 2.7.8.13
   Undecaprenylphosphate + UDPMurAc(oyl-L-Ala-D-gamma-Glu-L-Lys-D-Ala-D-Ala) <=> UMP + MurAc(oyl-L-Ala-D-gamma-Glu-L-Lys-D-Ala-D-Ala)-diphospho- undecaprenol  (cytosol)
   Genes: peg.1182

185. dTTP:uridine 5'-phosphotransferase, EC 2.7.1.48
   Uridine + TTP <=> UMP + dTDP  (cytosol)
   Genes: peg.1611

186. ATP:uridine 5'-phosphotransferase, EC 2.7.1.48
   ATP + Uridine <=> ADP + UMP  (cytosol)
   Genes: peg.1611

187. UDP-N-acetylglucosamine:undecaprenylphosphate N-acetylglucosamine -1-phosphate transferase, EC 2.7.8.33
   UDP-N-acetylglucosamine + Undecaprenylphosphate <=> UMP + Undecaprenyl diphospho N-acetyl-glucosamine  (cytosol)
   Genes: peg.747

188. GTP:uridine 5'-phosphotransferase, EC 2.7.1.48
   GTP + Uridine <=> GDP + UMP  (cytosol)
   Genes: peg.1611

189. TECA4S
   H2O + 30 UDP-glucose + 30 UDP-N-acetyl-D-galactosamine <=> 30 UDP + 30 UMP + tcam  (cytosol)
   Genes: INITIAL GAP FILLING

190. Biomass
   40 H2O + 40 ATP + 3.5966e-06 NAD + 3.21316e-06 NADP + 3.11643e-06 CoA + 1.35281e-05 PPi + 3.04081e-06 FAD + 9.67867e-06 Pyridoxal phosphate + 5.9673e-06 S-Adenosyl-L-methionine + 6.88137e-06 AMP + 4.329e-05 Mn2+ + 5.39898e-06 GDP + 3.663e-05 Zn2+ + 4.57875e-06 GTP + 7.39426e-06 CMP + 2.48016e-05 Sulfate + 4.96032e-06 CTP + 5.62873e-06 TPP + 3.77929e-05 Cu2+ + 5.95238e-05 Ca2+ + 5.37461e-06 Tetrahydrofolate + 5.93754e-06 CDP + 6.80272e-05 Cl- + 6.57722e-06 GMP + 4.03551e-05 Co2+ + 1.50789e-06 Calomide + 5.0551e-06 10-Formyltetrahydrofolate + 6.10501e-05 K+ + 6.33232e-06 Riboflavin + 9.92063e-05 Mg + 1.60875e-05 Spermidine + 5.20996e-06 5-Methyltetrahydrofolate + 1.42401e-05 Bactoprenyl diphosphate + 4.2517e-05 Fe2+ + 4.2517e-05 fe3 + 9.86497e-07 tcam + 0.025 DNA + 0.05 mRNA + 0.5 Protein + 6.66933e-06 ACP + 3.39167e-06 2-Demethylmenaquinone 8 + 3.32535e-06 Menaquinone 8 + 3.27955e-06 Ubiquinone-8 + 6.6387e-06 Peptidoglycan polymer (n subunits) + 1.57353e-06 glycerol teichoic acid (n=45), linked, unsubstituted + 1.13852e-06 glycerol teichoic acid (n=45), linked, D-ala substituted + 8.40653e-07 glycerol teichoic acid (n=45), linked, glucose substituted + 2.84803e-06 Stearoyllipoteichoic acid (n=24), linked, unsubstituted + 2.8654e-06 Isoheptadecanoyllipoteichoic acid (n=24), linked, unsubstituted + 2.8654e-06 Anteisoheptadecanoyllipoteichoic acid (n=24), linked, unsubstituted + 1.54653e-06 Stearoyllipoteichoic acid (n=24), linked, glucose substituted + 1.55164e-06 Isoheptadecanoyllipoteichoic acid (n=24), linked, glucose substituted + 1.55164e-06 Anteisoheptadecanoyllipoteichoic acid (n=24), linked, glucose substituted + 1.38621e-06 Stearoyllipoteichoic acid (n=24), linked, N-acetyl-D-glucosamine + 1.39031e-06 Isoheptadecanoyllipoteichoic acid (n=24), linked, N-acetyl-D-glucosamine + 1.39031e-06 Anteisoheptadecanoyllipoteichoic acid (n=24), linked, N-acetyl-D-glucosamine + 2.08063e-06 Stearoyllipoteichoic acid (n=24), linked, D-alanine substituted + 2.08988e-06 Isoheptadecanoyllipoteichoic acid (n=24), linked, D-alanine substituted + 2.08988e-06 Anteisoheptadecanoyllipoteichoic acid (n=24), linked, D-alanine substituted + 1.70999e-05 Stearoylcardiolipin (B. subtilis) + 1.77809e-05 Isoheptadecanoylcardiolipin (B. subtilis) + 1.77809e-05 Anteisoheptadecanoylcardiolipin (B. subtilis) => 40 ADP + 40 Phosphate + 40 H+ + 1.50789e-06 Dimethylbenzimidazole + 1.50789e-06 Cobinamide + Biomass + 6.66933e-06 apo-ACP + 1.01914e-05 Peptidoglycan polymer (n-1 subunits)  (cytosol)
   Genes: BOF

191. ATP:cobinamide Cobeta-adenosyltransferase, EC 2.5.1.17
   ATP + Cobinamide <=> Triphosphate + Adenosyl cobinamide  (cytosol)
   Genes: GAP FILLING

192. adenylate kinase (Inorganic triphosphate), EC 2.7.4.3
   AMP + H+ + Triphosphate <=> ADP + PPi  (cytosol)
   Genes: peg.2229

193. rxn04413, EC 2.7.1.156
   GTP + Adenosyl cobinamide <=> GDP + H+ + Adenosyl cobinamide phosphate  (cytosol)
   Genes: GAP FILLING

194. Adenosyl cobinamide phosphate guanyltransferase, EC 2.7.7.62
   GTP + H+ + Adenosyl cobinamide phosphate <=> PPi + Adenosylcobinamide-GDP  (cytosol)
   Genes: INITIAL GAP FILLING

195. [Acyl-carrier-protein] 4'-pantetheine-phosphohydrolase, EC 3.1.4.14
   H2O + ACP <=> Phosphopantetheine + apo-ACP  (cytosol)
   Genes: GAP FILLING

196. Teichoic acid (glucose substituted) export, EC 3.6.3.40
   Prenol-45n teichoic acid-glucose substituted + Peptidoglycan polymer (n-1 subunits) <=> Undecaprenylphosphate + glycerol teichoic acid (n=45), linked, glucose substituted  (cytosol)
   Genes: (peg.1870 and peg.1871) or (peg.637 and peg.638)

197. Teichoic acid (unsubstituted) export, EC 3.6.3.40
   Prenol-45n teichoic acid + Peptidoglycan polymer (n-1 subunits) <=> Undecaprenylphosphate + glycerol teichoic acid (n=45), linked, unsubstituted  (cytosol)
   Genes: (peg.1870 and peg.1871) or (peg.637 and peg.638)

198. Teichoic acid (D-alanine substituted) export, EC 3.6.3.40
   Prenol-45n teichoic acid-alanine substituted + Peptidoglycan polymer (n-1 subunits) <=> Undecaprenylphosphate + glycerol teichoic acid (n=45), linked, D-ala substituted  (cytosol)
   Genes: (peg.1870 and peg.1871) or (peg.637 and peg.638)

199. Peptidoglycan subunit synthesis
   Undecaprenyl-diphospho-N-acetylmuramoyl--N-acetylglucosamine-L-ala-D-glu-meso-2-6-diaminopimeloyl-D-ala-D-ala + Peptidoglycan polymer (n-1 subunits) <=> Bactoprenyl diphosphate + Peptidoglycan polymer (n subunits)  (cytosol)
   Genes: peg.1450 or peg.1730

200. UDP-N-acetyl-D-mannosamine:N-acetyl-beta-D-, EC 2.4.1.187
   UDP-N-acetyl-D-mannosamine + Undecaprenyl diphospho N-acetyl-glucosamine <=> UDP + N-Acetyl-beta-D-mannosaminyl-1,4-N-acetyl-D- glucosaminyldiphosphoundecaprenol  (cytosol)
   Genes: peg.636

201. CDP-glycerol:poly(glycerophosphate) glycerophosphotransferase, EC 2.7.8.12
   45 CDPglycerol + N-Acetyl-beta-D-mannosaminyl-1,4-N-acetyl-D- glucosaminyldiphosphoundecaprenol <=> 45 CMP + Prenol-45n teichoic acid  (cytosol)
   Genes: peg.639

202. Poly(glycerol-phosphate) alpha-glucosyltransferase, EC 2.4.1.52
   45 UDP-glucose + Prenol-45n teichoic acid <=> 45 UDP + Prenol-45n teichoic acid-glucose substituted  (cytosol)
   Genes: peg.565

203. D-alanine-poly(phosphoribitol) ligase, EC 6.1.1.13
   45 ATP + 45 D-Alanine + Prenol-45n teichoic acid => 45 PPi + 45 AMP + Prenol-45n teichoic acid-alanine substituted  (cytosol)
   Genes: peg.932 and peg.933 and peg.934 and peg.935

204. NAD kinase (dTTP), EC 2.7.1.23
   NAD + TTP <=> NADP + dTDP  (cytosol)
   Genes: peg.1007

205. dTTP:cytidine 5'-phosphotransferase, EC 2.7.1.48
   TTP + Cytidine <=> CMP + dTDP  (cytosol)
   Genes: peg.1611

206. UDP-N-acetylglucosamine-N-acetylmuramyl-(pentapeptide)pyrophosphoryl-undecaprenol N-acetylglucosamine transferase, EC 2.4.1.227
   UDP-N-acetylglucosamine + MurAc(oyl-L-Ala-D-gamma-Glu-L-Lys-D-Ala-D-Ala)-diphospho- undecaprenol <=> UDP + Undecaprenyl-diphospho-N-acetylmuramoyl-(N-acetylglucosamine)-L-alanyl-gamma-D-glutamyl-L-lysyl-D-alanyl-D-alanine  (cytosol)
   Genes: peg.1418

207. Undecaprenyl-diphospho-N-acetylmuramoyl-(N-acetylglucosamine)-, EC 6.3.1.2
   ATP + NH3 + Undecaprenyl-diphospho-N-acetylmuramoyl-(N-acetylglucosamine)-L-alanyl-gamma-D-glutamyl-L-lysyl-D-alanyl-D-alanine => ADP + Phosphate + H+ + Undecaprenyl-diphospho-N-acetylmuramoyl-(N-acetylglucosamine)-L-alanyl-D-isoglutaminyl-L-lysyl-D-alanyl-D-alanine  (cytosol)
   Genes: peg.1310

208. dUTP:cytidine 5'-phosphotransferase, EC 2.7.1.48
   dUTP + Cytidine <=> CMP + dUDP  (cytosol)
   Genes: peg.1611

209. ATP:dTMP phosphotransferase, EC 2.7.4.4
   ATP + dUMP <=> ADP + dUDP  (cytosol)
   Genes: peg.1258

210. UDP-N-acetylglucosamine-N-acetylmuramyl-(pentapeptide)pyrophosphoryl-undecaprenol N-acetylglucosamine transferase, EC 2.4.1.227
   UDP-N-acetylglucosamine + Undecaprenyl-diphospho-N-acetylmuramoyl-L-alanyl-D-glutamyl-meso-2-6-diaminopimeloyl-D-alanyl-D-alanine <=> UDP + Undecaprenyl-diphospho-N-acetylmuramoyl--N-acetylglucosamine-L-ala-D-glu-meso-2-6-diaminopimeloyl-D-ala-D-ala  (cytosol)
   Genes: peg.1418

211. Undecaprenyl-diphospho-N-acetylmuramoyl-(N-acetylglucosamine)-, EC 6.3.1.2
   ATP + NH3 + Undecaprenyl-diphospho-N-acetylmuramoyl--N-acetylglucosamine-L-ala-D-glu-meso-2-6-diaminopimeloyl-D-ala-D-ala => ADP + Phosphate + H+ + Undecaprenyl-diphospho-N-acetylmuramoyl-(N-acetylglucosamine)-L-alanyl-D-glutaminyl-meso-2,6-diaminopimeloyl-D-alanyl-D-alanine  (cytosol)
   Genes: peg.1310

212. ATP:nucleoside-diphosphate phosphatransferase, EC 2.7.4.6
   ATP + dGDP <=> ADP + dGTP  (cytosol)
   Genes: peg.1469

213. DNA synthesis
   0.884 dATP + 0.6692 dGTP + 0.6684 dCTP + 0.8807 TTP <=> 3.1023 PPi + DNA  (cytosol)
   Genes: (peg.1 and peg.1212 and peg.1234 and peg.1250 and peg.1264 and peg.1354 and peg.1355 and peg.1473 and peg.1494 and peg.1495 and peg.1562 and peg.1587 and peg.16 and peg.1684 and peg.1904 and peg.1905 and peg.2 and peg.2096 and peg.478 and peg.484 and peg.5 and peg.6) or (peg.1 and peg.1212 and peg.1234 and peg.1250 and peg.1264 and peg.1354 and peg.1355 and peg.1473 and peg.1494 and peg.1495 and peg.1562 and peg.1587 and peg.16 and peg.1684 and peg.1904 and peg.1905 and peg.2 and peg.366 and peg.478 and peg.484 and peg.5 and peg.6) or (peg.1 and peg.1212 and peg.1234 and peg.1250 and peg.1354 and peg.1355 and peg.1473 and peg.1494 and peg.1495 and peg.1562 and peg.1587 and peg.16 and peg.1684 and peg.1703 and peg.1904 and peg.1905 and peg.2 and peg.2096 and peg.478 and peg.484 and peg.5 and peg.6) or (peg.1 and peg.1212 and peg.1234 and peg.1250 and peg.1354 and peg.1355 and peg.1473 and peg.1494 and peg.1495 and peg.1562 and peg.1587 and peg.16 and peg.1684 and peg.1703 and peg.1904 and peg.1905 and peg.2 and peg.366 and peg.478 and peg.484 and peg.5 and peg.6)

214. dGTP:cytidine 5'-phosphotransferase, EC 2.7.1.48
   dGTP + Cytidine <=> CMP + dGDP  (cytosol)
   Genes: peg.1611

215. dCTP:cytidine 5'-phosphotransferase, EC 2.7.1.48
   dCTP + Cytidine <=> CMP + dCDP  (cytosol)
   Genes: peg.1611

216. Uridine:orthophosphate ribosyltransferase, EC 2.4.2.3
   Phosphate + H+ + Uridine <=> Uracil + Ribose 1-phosphate  (cytosol)
   Genes: peg.2136

217. Uracil ion-coupled transport, EC 2.A.40.-.-
   H+ [extracellular] + Uracil [extracellular] <=> H+ [cytosol] + Uracil [cytosol]
   Genes: peg.1199

218. N-Ribosylnicotinamide:orthophosphate ribosyltransferase, EC 2.4.2.1
   Phosphate + N-Ribosylnicotinamide <=> Nicotinamide + Ribose 1-phosphate  (cytosol)
   Genes: peg.136 or peg.2138

219. Phosphatidylglycerol synthase (n-C12:0), EC 2.7.8.5
   Glycerol-3-phosphate + CDP-1,2-didodecanoylglycerol <=> CMP + Phosphatidylglycerophosphate didodecanoyl  (cytosol)
   Genes: peg.1283

220. anteisoheptadecanoyl-glycerol-3-phosphate O-acyltransferase, EC 2.3.1.15
   Glycerol-3-phosphate + fa12coa => CoA + 1-anteisoheptadecanoyl-sn-glycerol 3-phosphate  (cytosol)
   Genes: peg.1229 and peg.1353

221. anteisoheptadecanoyl-1-acylglycerol-3-phosphate O-acyltransferase, EC 2.3.1.51
   fa12coa + 1-anteisoheptadecanoyl-sn-glycerol 3-phosphate => CoA + 1,2-dianteisoheptadecanoyl-sn-glycerol 3-phosphate  (cytosol)
   Genes: peg.1727

222. anteisoheptadecanoyl-phosphatidate cytidylyltransferase, EC 2.7.7.41
   CTP + 1,2-dianteisoheptadecanoyl-sn-glycerol 3-phosphate <=> PPi + CDP-1,2-dianteisoheptadecanoylglycerol  (cytosol)
   Genes: peg.1261

223. anteisoheptadecanoyl-CDPdiacylglycerol:sn-glycerol-3-phosphate 3-phosphatidyltransferase, EC 2.7.8.5
   Glycerol-3-phosphate + CDP-1,2-dianteisoheptadecanoylglycerol <=> CMP + Dianteisoheptadecanoylphosphatidylglycerophosphate  (cytosol)
   Genes: peg.1283

224. anteisoheptadecanoyl-Phosphatidylglycerophosphate phosphohydrolase, EC 3.1.3.27
   H2O + Dianteisoheptadecanoylphosphatidylglycerophosphate => Phosphate + H+ + Dianteisoheptadecanoylphosphatidylglycerol  (cytosol)
   Genes: INITIAL GAP FILLING

225. anteisoheptadecanoyl-cardiolipin synthase
   2 Dianteisoheptadecanoylphosphatidylglycerol <=> Glycerol + Anteisoheptadecanoylcardiolipin (B. subtilis)  (cytosol)
   Genes: peg.1317 or peg.2088

226. anteisopentadecanoyl-cardiolipin synthase
   2 Dianteisopentadecanoylphosphatidylglycerol <=> Glycerol + Anteisopentadecanoylcardiolipin (B. subtilis)  (cytosol)
   Genes: peg.1317 or peg.2088

227. stearoyl-cardiolipin synthase
   2 Phosphatidylglycerol dioctadecanoyl <=> Glycerol + Stearoylcardiolipin (B. subtilis)  (cytosol)
   Genes: peg.1317 or peg.2088

228. glycerol transport in/out via diffusion reversible
   Glycerol [cytosol] <=> Glycerol [extracellular]
   Genes: peg.1300

229. myristoyl-cardiolipin synthase
   2 Phosphatidylglycerol ditetradecanoyl <=> Glycerol + Myristoylcardiolipin (B. subtilis)  (cytosol)
   Genes: peg.1317 or peg.2088

230. anteisoheptadecanoyl-Diacylglycerol kinase, EC 2.7.1.107
   ATP + 1,2-Dianteisoheptadecanoyl-sn-glycerol <=> ADP + 1,2-dianteisoheptadecanoyl-sn-glycerol 3-phosphate  (cytosol)
   Genes: peg.1569

231. Lysophospholipase L1 (2-acylglycerophosphotidate, n-C12:0) (periplasm), EC 3.1.1.5
   H2O + 1-dodecanoyl-sn-glycerol 3-phosphate <=> H+ + Glycerol-3-phosphate + ddca  (cytosol)
   Genes: peg.1303 or peg.1765

232. Lysophospholipase L2 (2-acylglycerophosphotidate, n-C18:0), EC 3.1.1.5
   H2O + 2-octadecanoyl-sn-glycerol 3-phosphate <=> H+ + Glycerol-3-phosphate + ocdca  (cytosol)
   Genes: peg.1303 or peg.1765

233. myristoyl-glycerol-3-phosphate O-acyltransferase, EC 2.3.1.15
   Glycerol-3-phosphate + Myristoyl-CoA => CoA + 1-tetradecanoyl-sn-glycerol 3-phosphate  (cytosol)
   Genes: peg.1229 and peg.1353

234. myristoyl-1-acylglycerol-3-phosphate O-acyltransferase, EC 2.3.1.51
   Myristoyl-CoA + 1-tetradecanoyl-sn-glycerol 3-phosphate => CoA + 1,2-ditetradecanoyl-sn-glycerol 3-phosphate  (cytosol)
   Genes: peg.1727

235. CDP-diacylglycerol synthetase (n-C14:0), EC 2.7.7.41
   CTP + 1,2-ditetradecanoyl-sn-glycerol 3-phosphate <=> PPi + CDP-1,2-ditetradecanoylglycerol  (cytosol)
   Genes: peg.1261

236. Phosphatidylglycerol synthase (n-C14:0), EC 2.7.8.5
   Glycerol-3-phosphate + CDP-1,2-ditetradecanoylglycerol <=> CMP + Phosphatidylglycerophosphate ditetradecanoyl  (cytosol)
   Genes: peg.1283